2-Oxocarboxylic acid metabolism - Pseudobacillus badius
KEGG pathway bbad01210
Organism: Pseudobacillus badius (Prokaryotes > Bacteria > Bacilli > Pseudobacillus)
Genes are placed on KEGG's reference pathway by orthology. The organism may not use every step.
Class: Pathway map

2-Oxocarboxylic acids, also called 2-oxo acids and alpha-keto acids, are the most elementary set of metabolites that includes pyruvate (2-oxopropanoate), 2-oxobutanoate, oxaloacetate (2-oxosuccinate) and 2-oxoglutarate. This diagram illustrates the architecture of chain extension and modification reaction modules for 2-oxocarboxylic acids. The chain extension module RM001 is a tricarboxylic pathway where acetyl-CoA derived carbon is used to extend the chain length by one. The chain modification modules RM002 (including RM032) and RM033, together with a reductive amination step (RC00006 or RC00036), generate basic and branched-chain amino acids, respectively. The modification module RM030 is used in the biosynthesis of glucosinolates, a class of plant secondary metabolites, for conversion to oxime followed by addition of thio-glucose moiety. Furthermore, the chain extension from 2-oxoadipate to 2-oxosuberate is followed by coenzyme B biosynthesis in methonogenic archaea.

Valine/isoleucine biosynthesis, pyruvate => valine / 2-oxobutanoate => isoleucine (module M00019, complete in this genome)
Step 1: Pyruvate => (S)-2-Acetolactate. (S)-2-Acetolactate + CO2 <=> 2 Pyruvate (R00226, EC 2.2.1.6). Catalysed by acetolactate synthase I/II/III large subunit: K7T73_01590, ilvB (K7T73_03705), K7T73_15850, K7T73_17620, K7T73_19585; acetolactate synthase I/III small subunit: ilvN (K7T73_03710).
Step 2: (S)-2-Acetolactate <=> 3-Hydroxy-3-methyl-2-oxobutanoic acid (R05071, EC 1.1.1.86). Catalysed by ketol-acid reductoisomerase: ilvC (K7T73_03715).
Step 3: 3-Hydroxy-3-methyl-2-oxobutanoic acid => (R)-2,3-Dihydroxy-3-methylbutanoate. (R)-2,3-Dihydroxy-3-methylbutanoate + NADP+ <=> 3-Hydroxy-3-methyl-2-oxobutanoic acid + NADPH + H+ (R04440, EC 1.1.1.86). Catalysed by ketol-acid reductoisomerase: ilvC.
* Alternative to steps 2-3: (S)-2-Acetolactate => (R)-2,3-Dihydroxy-3-methylbutanoate. (R)-2,3-Dihydroxy-3-methylbutanoate + NADP+ <=> (S)-2-Acetolactate + NADPH + H+ (R04439, EC 1.1.1.86). Catalysed by ketol-acid reductoisomerase: ilvC.
Step 4: (R)-2,3-Dihydroxy-3-methylbutanoate => 3-Methyl-2-oxobutanoic acid. (R)-2,3-Dihydroxy-3-methylbutanoate <=> 3-Methyl-2-oxobutanoic acid + H2O (R04441, EC 4.2.1.9). Catalysed by dihydroxy-acid dehydratase: ilvD (K7T73_03700).
Step 5: 3-Methyl-2-oxobutanoic acid <=> L-Valine. L-Valine + 2-Oxoglutarate <=> 3-Methyl-2-oxobutanoic acid + L-Glutamate (R01214, EC 2.6.1.42). Catalysed by branched-chain amino acid aminotransferase: K7T73_08410.
Step 6: New starting compound: 2-Oxobutanoate => (S)-2-Aceto-2-hydroxybutanoate. Pyruvate + 2-Oxobutanoate <=> (S)-2-Aceto-2-hydroxybutanoate + CO2 (R08648, EC 2.2.1.6). Catalysed by acetolactate synthase I/II/III large subunit: K7T73_01590, ilvB, K7T73_15850, K7T73_17620, K7T73_19585; acetolactate synthase I/III small subunit: ilvN.
Step 7: (S)-2-Aceto-2-hydroxybutanoate <=> (R)-3-Hydroxy-3-methyl-2-oxopentanoate (R05069, EC 1.1.1.86). Catalysed by ketol-acid reductoisomerase: ilvC.
Step 8: (R)-3-Hydroxy-3-methyl-2-oxopentanoate => (R)-2,3-Dihydroxy-3-methylpentanoate. (R)-2,3-Dihydroxy-3-methylpentanoate + NADP+ <=> (R)-3-Hydroxy-3-methyl-2-oxopentanoate + NADPH + H+ (R05068, EC 1.1.1.86). Catalysed by ketol-acid reductoisomerase: ilvC.
Step 9: (R)-2,3-Dihydroxy-3-methylpentanoate => (S)-3-Methyl-2-oxopentanoic acid. (R)-2,3-Dihydroxy-3-methylpentanoate <=> (S)-3-Methyl-2-oxopentanoic acid + H2O (R05070, EC 4.2.1.9). Catalysed by dihydroxy-acid dehydratase: ilvD.
Step 10: (S)-3-Methyl-2-oxopentanoic acid <=> L-Isoleucine. L-Isoleucine + 2-Oxoglutarate <=> (S)-3-Methyl-2-oxopentanoic acid + L-Glutamate (R02199, EC 2.6.1.42). Catalysed by branched-chain amino acid aminotransferase: K7T73_08410.

Citrate cycle, first carbon oxidation, oxaloacetate => 2-oxoglutarate (module M00010, complete in this genome)
Step 1: Oxaloacetate + Acetyl-CoA => Citrate. Citrate + CoA <=> Acetyl-CoA + H2O + Oxaloacetate (R00351, EC 2.3.3.1, 2.3.3.5). Catalysed by citrate synthase: citZ (K7T73_14680).
Step 2: Citrate => Isocitrate. Citrate <=> cis-Aconitate + H2O (R01325, EC 4.2.1.3). Catalysed by aconitate hydratase: K7T73_02175, acnA (K7T73_07370). Then: Isocitrate <=> cis-Aconitate + H2O (R01900, EC 4.2.1.3). Catalysed by aconitate hydratase: K7T73_02175, acnA. Alternatively: Citrate <=> Isocitrate (R01324, EC 4.2.1.3). Catalysed by aconitate hydratase: K7T73_02175, acnA.
Step 3: Isocitrate => 2-Oxoglutarate. Isocitrate + NADP+ <=> Oxalosuccinate + NADPH + H+ (R01899, EC 1.1.1.42). Catalysed by isocitrate dehydrogenase: icd (K7T73_14675). Then: Oxalosuccinate <=> 2-Oxoglutarate + CO2 (R00268, EC 1.1.1.42). Catalysed by isocitrate dehydrogenase: icd. Alternatively: Isocitrate + NADP+ <=> 2-Oxoglutarate + CO2 + NADPH + H+ (R00267, EC 1.1.1.42). Catalysed by isocitrate dehydrogenase: icd.

Ornithine biosynthesis, glutamate => ornithine (module M00028, complete in this genome)
Step 1: L-Glutamate => N-Acetyl-L-glutamate. Acetyl-CoA + L-Glutamate <=> CoA + N-Acetyl-L-glutamate (R00259, EC 2.3.1.1). Catalysed by glutamate N-acetyltransferase / amino-acid N-acetyltransferase: argJ (K7T73_02420).
Step 2: N-Acetyl-L-glutamate => N-Acetyl-L-glutamate 5-phosphate. ATP + N-Acetyl-L-glutamate <=> ADP + N-Acetyl-L-glutamate 5-phosphate (R02649, EC 2.7.2.8). Catalysed by acetylglutamate kinase: argB (K7T73_02415).
Step 3: N-Acetyl-L-glutamate 5-phosphate => N-Acetyl-L-glutamate 5-semialdehyde. N-Acetyl-L-glutamate 5-semialdehyde + Orthophosphate + NADP+ <=> N-Acetyl-L-glutamate 5-phosphate + NADPH + H+ (R03443, EC 1.2.1.38). Catalysed by N-acetyl-gamma-glutamyl-phosphate reductase: argC (K7T73_02425).
Step 4: N-Acetyl-L-glutamate 5-semialdehyde => N-Acetylornithine. N-Acetylornithine + 2-Oxoglutarate <=> N-Acetyl-L-glutamate 5-semialdehyde + L-Glutamate (R02283, EC 2.6.1.11). Catalysed by acetylornithine/N-succinyldiaminopimelate aminotransferase: K7T73_02410.
Step 5: N-Acetylornithine => L-Ornithine. N-Acetylornithine + H2O <=> Acetate + L-Ornithine (R00669, EC 3.5.1.16). Catalysed by acetylornithine deacetylase: K7T73_14540. Alternatively: N-Acetylornithine + L-Glutamate <=> L-Ornithine + N-Acetyl-L-glutamate (R02282, EC 2.3.1.35). Catalysed by glutamate N-acetyltransferase / amino-acid N-acetyltransferase: argJ.

Leucine biosynthesis, 2-oxoisovalerate => 2-oxoisocaproate (module M00432, complete in this genome)
Step 1: 3-Methyl-2-oxobutanoic acid + Acetyl-CoA => alpha-Isopropylmalate. alpha-Isopropylmalate + CoA <=> Acetyl-CoA + 3-Methyl-2-oxobutanoic acid + H2O (R01213, EC 2.3.3.13). Catalysed by 2-isopropylmalate synthase: K7T73_03720, K7T73_09605.
Step 2: alpha-Isopropylmalate => (2R,3S)-3-Isopropylmalate. alpha-Isopropylmalate <=> 2-Isopropylmaleate + H2O (R03968, EC 4.2.1.33). Catalysed by 3-isopropylmalate/(R)-2-methylmalate dehydratase large subunit: leuC (K7T73_03730); 3-isopropylmalate/(R)-2-methylmalate dehydratase small subunit: leuD (K7T73_03735). Then: (2R,3S)-3-Isopropylmalate <=> 2-Isopropylmaleate + H2O (R04001, EC 4.2.1.33). Catalysed by 3-isopropylmalate/(R)-2-methylmalate dehydratase large subunit: leuC; 3-isopropylmalate/(R)-2-methylmalate dehydratase small subunit: leuD.
Step 3: (2R,3S)-3-Isopropylmalate => 4-Methyl-2-oxopentanoate. (2R,3S)-3-Isopropylmalate + NAD+ <=> (2S)-2-Isopropyl-3-oxosuccinate + NADH + H+ (R04426, EC 1.1.1.85). Catalysed by 3-isopropylmalate dehydrogenase: leuB (K7T73_03725). Then: 4-Methyl-2-oxopentanoate + CO2 <=> (2S)-2-Isopropyl-3-oxosuccinate (R01652). Non-enzymatic.

Isoleucine biosynthesis, pyruvate => 2-oxobutanoate (module M00535, partly present)
Step 1: Pyruvate => (R)-2-Methylmalate. Reaction R07399. No gene is listed for this step.
Step 2: (R)-2-Methylmalate => 2-Methylmaleate. (R)-2-Methylmalate <=> 2-Methylmaleate + H2O (R03896, EC 4.2.1.35). Catalysed by 3-isopropylmalate/(R)-2-methylmalate dehydratase large subunit: leuC; 3-isopropylmalate/(R)-2-methylmalate dehydratase small subunit: leuD.
Step 3: 2-Methylmaleate => D-erythro-3-Methylmalate. 2-Methylmaleate + H2O <=> D-erythro-3-Methylmalate (R03898, EC 4.2.1.35). Catalysed by 3-isopropylmalate/(R)-2-methylmalate dehydratase large subunit: leuC; 3-isopropylmalate/(R)-2-methylmalate dehydratase small subunit: leuD.
Step 4: D-erythro-3-Methylmalate => 2-Oxobutanoate. 2-Oxobutanoate + CO2 + NADH + H+ <=> D-erythro-3-Methylmalate + NAD+ (R00994, EC 1.1.1.85). Catalysed by 3-isopropylmalate dehydrogenase: leuB.

Further reactions
* L-Aspartate => 4-Phospho-L-aspartate. ATP + L-Aspartate <=> ADP + 4-Phospho-L-aspartate (R00480, EC 2.7.2.4). Catalysed by aspartate kinase: dapG (K7T73_06485), K7T73_18135.
* 4-Phospho-L-aspartate => L-Aspartate 4-semialdehyde. L-Aspartate 4-semialdehyde + Orthophosphate + NADP+ <=> 4-Phospho-L-aspartate + NADPH + H+ (R02291, EC 1.2.1.11). Catalysed by aspartate-semialdehyde dehydrogenase: asd (K7T73_06480).
* Links 2-Oxoglutarate + L-Phenylalanine and L-Glutamate + Phenylpyruvate. L-Phenylalanine + 2-Oxoglutarate <=> Phenylpyruvate + L-Glutamate (R00694, EC 2.6.1.1). Catalysed by aspartate aminotransferase: K7T73_11440.
* Links 2-Oxoglutarate + L-Tyrosine and L-Glutamate + 3-(4-Hydroxyphenyl)pyruvate. L-Tyrosine + 2-Oxoglutarate <=> 3-(4-Hydroxyphenyl)pyruvate + L-Glutamate (R00734, EC 2.6.1.1). Catalysed by aspartate aminotransferase: K7T73_11440.
* 2-Oxoglutarate => Succinyl-CoA. 2 Reduced ferredoxin + Succinyl-CoA + CO2 + 2 H+ <=> 2 Oxidized ferredoxin + 2-Oxoglutarate + CoA (R01197, EC 1.2.7.11, 1.2.7.3). Catalysed by 2-oxoglutarate/2-oxoacid ferredoxin oxidoreductase subunit alpha: K7T73_06610; 2-oxoglutarate/2-oxoacid ferredoxin oxidoreductase subunit beta: K7T73_06615.
* 2-Oxoglutarate => Succinyl-CoA. 2-Oxoglutarate + CoA + NAD+ <=> Succinyl-CoA + CO2 + NADH + H+ (R08549, EC 1.2.1.105). Catalysed by 2-oxoglutarate dehydrogenase E1 component: K7T73_07860; dihydrolipoyl dehydrogenase: lpdA (K7T73_05485), lpdA (K7T73_12080), lpdA (K7T73_17775), lpdA (K7T73_18015); 2-oxoglutarate dehydrogenase E2 component (dihydrolipoamide succinyltransferase): odhB (K7T73_07865).
* 2-Oxoadipate => Glutaryl-CoA. 2-Oxoadipate + CoA + NAD+ <=> Glutaryl-CoA + CO2 + NADH + H+ (R01933, EC 1.2.1.-). Catalysed by dihydrolipoyl dehydrogenase: lpdA; 2-oxoglutarate dehydrogenase E2 component (dihydrolipoamide succinyltransferase): odhB.
* Pyruvate => Acetyl-CoA. Pyruvate + CoA + NAD+ <=> Acetyl-CoA + CO2 + NADH + H+ (R00209, EC 1.2.1.104). Catalysed by pyruvate dehydrogenase E1 component subunit alpha: pdhA (K7T73_05470), pdhA (K7T73_17295); pyruvate dehydrogenase E1 component subunit beta: K7T73_05475; dihydrolipoyl dehydrogenase: lpdA; pyruvate dehydrogenase E2 component (dihydrolipoyllysine-residue acetyltransferase): K7T73_05480, K7T73_18020.
* Pyruvate => Acetyl-CoA. 2 Reduced ferredoxin + Acetyl-CoA + CO2 + 2 H+ <=> 2 Oxidized ferredoxin + Pyruvate + CoA (R01196, EC 1.2.7.11). Catalysed by 2-oxoglutarate/2-oxoacid ferredoxin oxidoreductase subunit alpha: K7T73_06610; 2-oxoglutarate/2-oxoacid ferredoxin oxidoreductase subunit beta: K7T73_06615.
* 3-Methyl-2-oxobutanoic acid => 2-Methylpropanoyl-CoA. 3-Methyl-2-oxobutanoic acid + CoA + NAD+ <=> 2-Methylpropanoyl-CoA + CO2 + NADH + H+ (R01210, EC 1.2.1.25). Catalysed by 2-oxoisovalerate dehydrogenase E1 component subunit alpha: K7T73_12075, pdhA (K7T73_17790); 2-oxoisovalerate dehydrogenase E1 component subunit beta: K7T73_12070, K7T73_17300, K7T73_17785; dihydrolipoyl dehydrogenase: lpdA; 2-oxoisovalerate dehydrogenase E2 component (dihydrolipoyl transacylase): K7T73_12065, K7T73_17780.
* 2-Oxobutanoate <=> (S)-2-Aminobutanoate. (S)-2-Aminobutanoate + 2-Oxoglutarate <=> 2-Oxobutanoate + L-Glutamate (R10991, EC 2.6.1.42). Catalysed by branched-chain amino acid aminotransferase: K7T73_08410.
* (S)-3-Methyl-2-oxopentanoic acid => (S)-2-Methylbutanoyl-CoA. (S)-3-Methyl-2-oxopentanoic acid + CoA + NAD+ <=> (S)-2-Methylbutanoyl-CoA + CO2 + NADH + H+ (R03171, EC 1.2.1.25). Catalysed by 2-oxoisovalerate dehydrogenase E1 component subunit alpha: K7T73_12075, pdhA; 2-oxoisovalerate dehydrogenase E1 component subunit beta: K7T73_12070, K7T73_17300, K7T73_17785; dihydrolipoyl dehydrogenase: lpdA; 2-oxoisovalerate dehydrogenase E2 component (dihydrolipoyl transacylase): K7T73_12065, K7T73_17780.
* Oxaloacetate <=> L-Aspartate. L-Aspartate + 2-Oxoglutarate <=> Oxaloacetate + L-Glutamate (R00355, EC 2.6.1.1). Catalysed by aspartate aminotransferase: K7T73_11440.
* alpha-Isopropylmalate => (2R,3S)-3-Isopropylmalate. (2R,3S)-3-Isopropylmalate <=> alpha-Isopropylmalate (R10170, EC 4.2.1.33). Catalysed by 3-isopropylmalate/(R)-2-methylmalate dehydratase large subunit: leuC; 3-isopropylmalate/(R)-2-methylmalate dehydratase small subunit: leuD.
* (2R,3S)-3-Isopropylmalate => 4-Methyl-2-oxopentanoate. (2R,3S)-3-Isopropylmalate + NAD+ <=> 4-Methyl-2-oxopentanoate + CO2 + NADH + H+ (R10052, EC 1.1.1.85). Catalysed by 3-isopropylmalate dehydrogenase: leuB.
* 4-Methyl-2-oxopentanoate <=> L-Leucine. L-Leucine + 2-Oxoglutarate <=> 4-Methyl-2-oxopentanoate + L-Glutamate (R01090, EC 2.6.1.42). Catalysed by branched-chain amino acid aminotransferase: K7T73_08410.
* 4-Methyl-2-oxopentanoate => 3-Methylbutanoyl-CoA. 4-Methyl-2-oxopentanoate + CoA + NAD+ <=> 3-Methylbutanoyl-CoA + CO2 + NADH + H+ (R01651, EC 1.2.1.25). Catalysed by 2-oxoisovalerate dehydrogenase E1 component subunit alpha: K7T73_12075, pdhA; 2-oxoisovalerate dehydrogenase E1 component subunit beta: K7T73_12070, K7T73_17300, K7T73_17785; dihydrolipoyl dehydrogenase: lpdA; 2-oxoisovalerate dehydrogenase E2 component (dihydrolipoyl transacylase): K7T73_12065, K7T73_17780.
* 2-(2'-Methylthio)ethylmalic acid <=> 3-(2'-Methylthio)ethylmalic acid (R08620, EC 4.2.1.170). Catalysed by 3-isopropylmalate/(R)-2-methylmalate dehydratase large subunit: leuC.
* Links 2-Oxo-5-methylthiopentanoic acid and Homomethionine. 2-Oxo-5-methylthiopentanoic acid + L-Amino acid <=> Homomethionine + 2-Oxo acid (R08622, EC 2.6.1.-). Catalysed by branched-chain amino acid aminotransferase: K7T73_08410.
* 2-(3'-Methylthio)propylmalic acid <=> 3-(3'-Methylthio)propylmalic acid (R08624, EC 4.2.1.170). Catalysed by 3-isopropylmalate/(R)-2-methylmalate dehydratase large subunit: leuC.
* Links 2-Oxo-6-methylthiohexanoic acid and Dihomomethionine. 2-Oxo-6-methylthiohexanoic acid + L-Amino acid <=> Dihomomethionine + 2-Oxo acid (R08626, EC 2.6.1.-). Catalysed by branched-chain amino acid aminotransferase: K7T73_08410.
* 2-(4'-Methylthio)butylmalic acid <=> 3-(4'-Methylthio)butylmalic acid (R08628, EC 4.2.1.170). Catalysed by 3-isopropylmalate/(R)-2-methylmalate dehydratase large subunit: leuC.
* 2-(5'-Methylthio)pentylmalic acid <=> 3-(5'-Methylthio)pentylmalic acid (R08634, EC 4.2.1.170). Catalysed by 3-isopropylmalate/(R)-2-methylmalate dehydratase large subunit: leuC.
* 2-(6'-Methylthio)hexylmalic acid <=> 3-(6'-Methylthio)hexylmalic acid (R08641, EC 4.2.1.170). Catalysed by 3-isopropylmalate/(R)-2-methylmalate dehydratase large subunit: leuC.
* 2-(7'-Methylthio)heptylmalic acid <=> 3-(7'-Methylthio)heptylmalic acid (R08645, EC 4.2.1.170). Catalysed by 3-isopropylmalate/(R)-2-methylmalate dehydratase large subunit: leuC.

Modules complete in this genome
* Valine/isoleucine biosynthesis, pyruvate => valine / 2-oxobutanoate => isoleucine (M00019)
* Ornithine biosynthesis, glutamate => ornithine (M00028)
* Citrate cycle, first carbon oxidation, oxaloacetate => 2-oxoglutarate (M00010)
* Citrate cycle, second carbon oxidation, 2-oxoglutarate => oxaloacetate (M00011)
* Leucine biosynthesis, 2-oxoisovalerate => 2-oxoisocaproate (M00432)
* Pyruvate oxidation, pyruvate => acetyl-CoA (M00307)
